AGORA 1.03 Bacillus amyloliquefaciens DSM7: Fatty acid synthesis (part 2 of 2)
Organism: Bacillus amyloliquefaciens DSM7
154 reactions and 38 genes.

82. 12-methyl-trans-tridec-2-enoyl-ACPNAD+ oxidoreductase (A-specific) (EAR12M13x)
   12-methyl-trans-tridec-2-enoyl-ACP + proton + Nicotinamide adenine dinucleotide - reduced -> 12-methyl-tridecanoyl-ACP + Nicotinamide adenine dinucleotide  (cytosol)
   Genes: g.2986.peg.287

83. enoyl-[acyl-carrier-protein] reductase (NADH) (n-C14:0) (EAR140x), EC 2.3.1.-
   proton + Nicotinamide adenine dinucleotide - reduced + trans-Tetradec-2-enoyl-[acyl-carrier protein] -> Myristoyl-ACP (n-C14:0ACP) + Nicotinamide adenine dinucleotide  (cytosol)
   Genes: g.2986.peg.287

84. 3-oxoacyl-[acyl-carrier-protein] synthase (n-C16:0) (3OAS160), EC 2.3.1.86
   proton + Malonyl-[acyl-carrier protein] + Myristoyl-ACP (n-C14:0ACP) -> 3-Oxohexadecanoyl-[acyl-carrier protein] + acyl carrier protein + carbon dioxide  (cytosol)
   Genes: (g.2986.peg.112 or g.2986.peg.383) and (g.2986.peg.3096 or g.2986.peg.1411 or g.2986.peg.269 or g.2986.peg.323)

85. 3-oxoacyl-[acyl-carrier-protein] reductase (n-C16:0) (3OAR160), EC 1.1.1.100, 2.3.1.-, 2.3.1.85
   3-Oxohexadecanoyl-[acyl-carrier protein] + proton + Nicotinamide adenine dinucleotide phosphate - reduced <-> R-3-hydroxypalmitoyl-[acyl-carrier protein] + Nicotinamide adenine dinucleotide phosphate  (cytosol)
   Genes: g.2986.peg.1996 or g.2986.peg.2832 or g.2986.peg.2542 or g.2986.peg.3084 or g.2986.peg.600 or g.2986.peg.3072 or g.2986.peg.2716 or g.2986.peg.1964 or g.2986.peg.3108

86. 3-hydroxy-palmetoyl-ACP synthesis (KAS_HP)
   2 proton + Malonyl-[acyl-carrier protein] + Myristoyl-ACP (n-C14:0ACP) + Nicotinamide adenine dinucleotide phosphate - reduced -> R-3-hydroxypalmitoyl-[acyl-carrier protein] + acyl carrier protein + carbon dioxide + Nicotinamide adenine dinucleotide phosphate  (cytosol)

87. enoyl-[acyl-carrier-protein] reductase (NADPH) (n-C14:0) (EAR140y), EC 2.3.1.86
   proton + Nicotinamide adenine dinucleotide phosphate - reduced + trans-Tetradec-2-enoyl-[acyl-carrier protein] -> Myristoyl-ACP (n-C14:0ACP) + Nicotinamide adenine dinucleotide phosphate  (cytosol)
   Genes: g.2986.peg.4026

88. enoyl-[acyl-carrier-protein] reductase (NADH) (n-C14:1) (EAR141x), EC 1.3.1.9
   proton + Nicotinamide adenine dinucleotide - reduced + trans-3-cis-7-myristoleoyl-[acyl-carrier protein] -> Nicotinamide adenine dinucleotide + cis-tetradec-7-enoyl-[acyl-carrier protein] (n-C14:1)  (cytosol)

89. 3-oxoacyl-[acyl-carrier-protein] synthase (n-C16:1) (3OAS161), EC 2.3.1.41
   proton + Malonyl-[acyl-carrier protein] + cis-tetradec-7-enoyl-[acyl-carrier protein] (n-C14:1) -> 3-oxo-cis-palm-9-eoyl-[acyl-carrier protein] + acyl carrier protein + carbon dioxide  (cytosol)

90. 14mtpentdec2eACP[c][e]:nad[c]P+ oxidoreductase (A-specific) (EAR14M15)
   14-methyl-trans-pentadec-2-enoyl-ACP + proton + Nicotinamide adenine dinucleotide phosphate - reduced -> 14-methyl-pentadecanoyl-ACP + Nicotinamide adenine dinucleotide phosphate  (cytosol)
   Genes: g.2986.peg.4026

91. 14-methyl-trans-pentadec-2-enoyl-ACPNAD+ oxidoreductase (A-specific) (EAR14M15x)
   14-methyl-trans-pentadec-2-enoyl-ACP + proton + Nicotinamide adenine dinucleotide - reduced -> 14-methyl-pentadecanoyl-ACP + Nicotinamide adenine dinucleotide  (cytosol)
   Genes: g.2986.peg.287

92. enoyl-[acyl-carrier-protein] reductase (NADH) (n-C16:0) (EAR160x), EC 1.3.1.9
   proton + Nicotinamide adenine dinucleotide - reduced + trans-Hexadec-2-enoyl-[acyl-carrier protein] -> Nicotinamide adenine dinucleotide + Palmitoyl-ACP (n-C16:0ACP)  (cytosol)
   Genes: g.2986.peg.287

93. 3-oxoacyl-[acyl-carrier-protein] synthase (n-C18:0) (3OAS180), EC 2.3.1.41
   proton + Malonyl-[acyl-carrier protein] + Palmitoyl-ACP (n-C16:0ACP) -> 3-Oxooctadecanoyl-[acyl-carrier protein] + acyl carrier protein + carbon dioxide  (cytosol)
   Genes: (g.2986.peg.112 or g.2986.peg.383) and (g.2986.peg.3096 or g.2986.peg.1411 or g.2986.peg.323 or g.2986.peg.269)

94. 3-oxoacyl-[acyl-carrier-protein] reductase (n-C18:0) (3OAR180), EC 1.1.1.100
   3-Oxooctadecanoyl-[acyl-carrier protein] + proton + Nicotinamide adenine dinucleotide phosphate - reduced <-> (R)-3-Hydroxyoctadecanoyl-[acyl-carrier protein] + Nicotinamide adenine dinucleotide phosphate  (cytosol)
   Genes: g.2986.peg.3072 or g.2986.peg.3108 or g.2986.peg.1964 or g.2986.peg.2716 or g.2986.peg.3084 or g.2986.peg.2542 or g.2986.peg.1996 or g.2986.peg.2832 or g.2986.peg.600

95. enoyl-[acyl-carrier-protein] reductase (NADPH) (n-C16:0) (EAR160y), EC 1.3.1.10
   proton + Nicotinamide adenine dinucleotide phosphate - reduced + trans-Hexadec-2-enoyl-[acyl-carrier protein] -> Nicotinamide adenine dinucleotide phosphate + Palmitoyl-ACP (n-C16:0ACP)  (cytosol)
   Genes: g.2986.peg.4026

96. enoyl-[acyl-carrier-protein] reductase (NADH) (n-C16:1) (EAR161x), EC 1.3.1.9
   proton + Nicotinamide adenine dinucleotide - reduced + trans-3-cis-9-palmitoleoyl-[acyl-carrier protein] -> cis-hexadec-9-enoyl-[acyl-carrier protein] (n-C16:1) + Nicotinamide adenine dinucleotide  (cytosol)

97. 3-oxoacyl-[acyl-carrier-protein] synthase (n-C18:1) (3OAS181), EC 2.3.1.179
   proton + cis-hexadec-9-enoyl-[acyl-carrier protein] (n-C16:1) + Malonyl-[acyl-carrier protein] -> 3-oxo-cis-vacc-11-enoyl-[acyl-carrier protein] + acyl carrier protein + carbon dioxide  (cytosol)

98. enoyl-[acyl-carrier-protein] reductase (NADH) (n-C18:0) (EAR180x), EC 1.3.1.9
   proton + Nicotinamide adenine dinucleotide - reduced + trans-octadec-2-enoyl-[acyl-carrier protein] -> Nicotinamide adenine dinucleotide + Octadecanoyl-ACP (n-C18:0ACP)  (cytosol)
   Genes: g.2986.peg.287

99. enoyl-[acyl-carrier-protein] reductase (NADPH) (n-C18:0) (EAR180y), EC 1.3.1.10
   proton + Nicotinamide adenine dinucleotide phosphate - reduced + trans-octadec-2-enoyl-[acyl-carrier protein] -> Nicotinamide adenine dinucleotide phosphate + Octadecanoyl-ACP (n-C18:0ACP)  (cytosol)
   Genes: g.2986.peg.4026

100. enoyl-[acyl-carrier-protein] reductase (NADH) (n-C18:1) (EAR181x), EC 1.3.1.9
   proton + Nicotinamide adenine dinucleotide - reduced + trans-3-cis-11-vacceoyl-[acyl-carrier protein] -> Nicotinamide adenine dinucleotide + cis-octadec-11-enoyl-[acyl-carrier protein] (n-C18:1)  (cytosol)

101. enoyl-[acyl-carrier-protein] reductase (NADH) (n-C4:0) (EAR40x), EC 2.3.1.-
   But-2-enoyl-[acyl-carrier protein] + proton + Nicotinamide adenine dinucleotide - reduced -> Butyryl-ACP (n-C4:0ACP) + Nicotinamide adenine dinucleotide  (cytosol)
   Genes: g.2986.peg.287

102. 3-oxoacyl-[acyl-carrier-protein] synthase (n-C6:0) (3OAS60), EC 2.3.1.86
   Butyryl-ACP (n-C4:0ACP) + proton + Malonyl-[acyl-carrier protein] -> 3-Oxohexanoyl-[acyl-carrier protein] + acyl carrier protein + carbon dioxide  (cytosol)
   Genes: (g.2986.peg.3096 or g.2986.peg.1411 or g.2986.peg.269 or g.2986.peg.323) and (g.2986.peg.383 or g.2986.peg.112)

103. 3-oxoacyl-[acyl-carrier-protein] reductase (n-C6:0) (3OAR60), EC 1.1.1.100, 2.3.1.-, 2.3.1.85
   3-Oxohexanoyl-[acyl-carrier protein] + proton + Nicotinamide adenine dinucleotide phosphate - reduced <-> (R)-3-Hydroxyhexanoyl-[acyl-carrier protein] + Nicotinamide adenine dinucleotide phosphate  (cytosol)
   Genes: g.2986.peg.2716 or g.2986.peg.1964 or g.2986.peg.3108 or g.2986.peg.3072 or g.2986.peg.600 or g.2986.peg.2542 or g.2986.peg.3084 or g.2986.peg.2832 or g.2986.peg.1996

104. enoyl-[acyl-carrier-protein] reductase (NADPH) (n-C4:0) (EAR40y), EC 2.3.1.86
   But-2-enoyl-[acyl-carrier protein] + proton + Nicotinamide adenine dinucleotide phosphate - reduced -> Butyryl-ACP (n-C4:0ACP) + Nicotinamide adenine dinucleotide phosphate  (cytosol)
   Genes: g.2986.peg.4026

105. 4mtpent2eACP[c][e]:nad[c]P+ oxidoreductase (A-specific) (EAR4M5)
   4-methyl-trans-pent-2-enoyl-ACP + proton + Nicotinamide adenine dinucleotide phosphate - reduced -> 4-methyl-pentanoyl-ACP + Nicotinamide adenine dinucleotide phosphate  (cytosol)
   Genes: g.2986.peg.4026

106. 4-methyl-pentanoyl-ACPmalonyl-[acyl-carrier-protein] C-acyltransferase (decarboxylating) (3OAS4M5)
   4-methyl-pentanoyl-ACP + proton + Malonyl-[acyl-carrier protein] -> 6-methyl-3-oxo-heptanoyl-ACP + acyl carrier protein + carbon dioxide  (cytosol)
   Genes: (g.2986.peg.383 or g.2986.peg.112) and (g.2986.peg.3096 or g.2986.peg.1411 or g.2986.peg.269 or g.2986.peg.323)

107. 6-methyl-3-oxo-heptanoyl-ACPNADP+ oxidoreductase (3OAR6M7)
   6-methyl-3-oxo-heptanoyl-ACP + proton + Nicotinamide adenine dinucleotide phosphate - reduced <-> 6-methyl-3-hydroxy-heptanoyl-ACP + Nicotinamide adenine dinucleotide phosphate  (cytosol)
   Genes: g.2986.peg.1996 or g.2986.peg.2832 or g.2986.peg.2542 or g.2986.peg.3084 or g.2986.peg.600 or g.2986.peg.3072 or g.2986.peg.2716 or g.2986.peg.3108 or g.2986.peg.1964

108. 4-methyl-trans-pent-2-enoyl-ACPNAD+ oxidoreductase (A-specific) (EAR4M5x)
   4-methyl-trans-pent-2-enoyl-ACP + proton + Nicotinamide adenine dinucleotide - reduced -> 4-methyl-pentanoyl-ACP + Nicotinamide adenine dinucleotide  (cytosol)
   Genes: g.2986.peg.287

109. enoyl-[acyl-carrier-protein] reductase (NADH) (n-C6:0) (EAR60x), EC 2.3.1.-
   proton + Nicotinamide adenine dinucleotide - reduced + trans-Hex-2-enoyl-[acyl-carrier protein] -> Hexanoyl-ACP (n-C6:0ACP) + Nicotinamide adenine dinucleotide  (cytosol)
   Genes: g.2986.peg.287

110. 3-oxoacyl-[acyl-carrier-protein] synthase (n-C8:0) (3OAS80), EC 2.3.1.86
   proton + Hexanoyl-ACP (n-C6:0ACP) + Malonyl-[acyl-carrier protein] -> 3-Oxooctanoyl-[acyl-carrier protein] + acyl carrier protein + carbon dioxide  (cytosol)
   Genes: (g.2986.peg.112 or g.2986.peg.383) and (g.2986.peg.3096 or g.2986.peg.1411 or g.2986.peg.323 or g.2986.peg.269)

111. 3-oxoacyl-[acyl-carrier-protein] reductase (n-C8:0) (3OAR80), EC 1.1.1.100, 2.3.1.-, 2.3.1.85
   3-Oxooctanoyl-[acyl-carrier protein] + proton + Nicotinamide adenine dinucleotide phosphate - reduced <-> (R)-3-Hydroxyoctanoyl-[acyl-carrier protein] + Nicotinamide adenine dinucleotide phosphate  (cytosol)
   Genes: g.2986.peg.2716 or g.2986.peg.1964 or g.2986.peg.3108 or g.2986.peg.3072 or g.2986.peg.600 or g.2986.peg.2542 or g.2986.peg.3084 or g.2986.peg.1996 or g.2986.peg.2832

112. enoyl-[acyl-carrier-protein] reductase (NADPH) (n-C6:0) (EAR60y), EC 2.3.1.86
   proton + Nicotinamide adenine dinucleotide phosphate - reduced + trans-Hex-2-enoyl-[acyl-carrier protein] -> Hexanoyl-ACP (n-C6:0ACP) + Nicotinamide adenine dinucleotide phosphate  (cytosol)
   Genes: g.2986.peg.4026

113. 6mthept2eACP[c][e]:nad[c]P+ oxidoreductase (A-specific) (EAR6M7)
   6-methyl-trans-hept-2-enoyl-ACP + proton + Nicotinamide adenine dinucleotide phosphate - reduced -> 6-methyl-heptanoyl-ACP + Nicotinamide adenine dinucleotide phosphate  (cytosol)
   Genes: g.2986.peg.4026

114. 6-methyl-heptanoyl-ACPmalonyl-[acyl-carrier-protein] C-acyltransferase (decarboxylating) (3OAS6M7)
   6-methyl-heptanoyl-ACP + proton + Malonyl-[acyl-carrier protein] -> 8-methyl-3-oxo-nonanoyl-ACP + acyl carrier protein + carbon dioxide  (cytosol)
   Genes: (g.2986.peg.269 or g.2986.peg.323 or g.2986.peg.1411 or g.2986.peg.3096) and (g.2986.peg.383 or g.2986.peg.112)

115. 8-methyl-3-oxo-nonanoyl-ACPNADP+ oxidoreductase (3OAR8M9)
   8-methyl-3-oxo-nonanoyl-ACP + proton + Nicotinamide adenine dinucleotide phosphate - reduced <-> 8-methyl-3-hydroxy-nonanoyl-ACP + Nicotinamide adenine dinucleotide phosphate  (cytosol)
   Genes: g.2986.peg.1964 or g.2986.peg.3108 or g.2986.peg.2716 or g.2986.peg.3072 or g.2986.peg.600 or g.2986.peg.2832 or g.2986.peg.1996 or g.2986.peg.3084 or g.2986.peg.2542

116. 6-methyl-trans-hept-2-enoyl-ACPNAD+ oxidoreductase (A-specific) (EAR6M7x)
   6-methyl-trans-hept-2-enoyl-ACP + proton + Nicotinamide adenine dinucleotide - reduced -> 6-methyl-heptanoyl-ACP + Nicotinamide adenine dinucleotide  (cytosol)
   Genes: g.2986.peg.287

117. enoyl-[acyl-carrier-protein] reductase (NADH) (n-C8:0) (EAR80x), EC 2.3.1.-
   proton + Nicotinamide adenine dinucleotide - reduced + trans-Oct-2-enoyl-[acyl-carrier protein] -> Nicotinamide adenine dinucleotide + Octanoyl-ACP (n-C8:0ACP)  (cytosol)
   Genes: g.2986.peg.287

118. 3-oxoacyl-[acyl-carrier-protein] synthase (n-C10:0) (3OAS100), EC 2.3.1.86
   proton + Malonyl-[acyl-carrier protein] + Octanoyl-ACP (n-C8:0ACP) -> 3-Oxodecanoyl-[acyl-carrier protein] + acyl carrier protein + carbon dioxide  (cytosol)
   Genes: (g.2986.peg.3096 or g.2986.peg.1411 or g.2986.peg.269 or g.2986.peg.323) and (g.2986.peg.383 or g.2986.peg.112)

119. 3-oxoacyl-[acyl-carrier-protein] reductase (n-C10:0) (3OAR100), EC 1.1.1.100, 2.3.1.-, 2.3.1.85
   3-Oxodecanoyl-[acyl-carrier protein] + proton + Nicotinamide adenine dinucleotide phosphate - reduced <-> (R)-3-Hydroxydecanoyl-[acyl-carrier protein] + Nicotinamide adenine dinucleotide phosphate  (cytosol)
   Genes: g.2986.peg.2542 or g.2986.peg.3084 or g.2986.peg.2832 or g.2986.peg.1996 or g.2986.peg.600 or g.2986.peg.3072 or g.2986.peg.2716 or g.2986.peg.1964 or g.2986.peg.3108

120. enoyl-[acyl-carrier-protein] reductase (NADPH) (n-C8:0) (EAR80y), EC 2.3.1.86
   proton + Nicotinamide adenine dinucleotide phosphate - reduced + trans-Oct-2-enoyl-[acyl-carrier protein] -> Nicotinamide adenine dinucleotide phosphate + Octanoyl-ACP (n-C8:0ACP)  (cytosol)
   Genes: g.2986.peg.4026

121. 8mtnon2eACP[c][e]:nad[c]P+ oxidoreductase (A-specific) (EAR8M9)
   8-methyl-trans-non-2-enoyl-ACP + proton + Nicotinamide adenine dinucleotide phosphate - reduced -> 8-methyl-nonanoyl-ACP + Nicotinamide adenine dinucleotide phosphate  (cytosol)
   Genes: g.2986.peg.4026

122. 8-methyl-nonanoyl-ACPmalonyl-[acyl-carrier-protein] C-acyltransferase (decarboxylating) (3OAS8M9)
   8-methyl-nonanoyl-ACP + proton + Malonyl-[acyl-carrier protein] -> 10-methyl-3-oxo-undecanoyl-ACP + acyl carrier protein + carbon dioxide  (cytosol)
   Genes: (g.2986.peg.1411 or g.2986.peg.3096 or g.2986.peg.323 or g.2986.peg.269) and (g.2986.peg.383 or g.2986.peg.112)

123. 10-methyl-3-oxo-undecanoyl-ACPNADP+ oxidoreductase (3OAR10M11)
   10-methyl-3-oxo-undecanoyl-ACP + proton + Nicotinamide adenine dinucleotide phosphate - reduced <-> 10-methyl-3-hydroxy-undecanoyl-ACP + Nicotinamide adenine dinucleotide phosphate  (cytosol)
   Genes: g.2986.peg.600 or g.2986.peg.2832 or g.2986.peg.1996 or g.2986.peg.2542 or g.2986.peg.3084 or g.2986.peg.2716 or g.2986.peg.3108 or g.2986.peg.1964 or g.2986.peg.3072

124. 8-methyl-trans-non-2-enoyl-ACPNAD+ oxidoreductase (A-specific) (EAR8M9x)
   8-methyl-trans-non-2-enoyl-ACP + proton + Nicotinamide adenine dinucleotide - reduced -> 8-methyl-nonanoyl-ACP + Nicotinamide adenine dinucleotide  (cytosol)
   Genes: g.2986.peg.287

125. 3-hydroxyacyl-CoA dehydratase (3-hydroxyisobutyryl-CoA) (ECOAH12), EC 4.2.1.17
   2-Methylprop-2-enoyl-CoA + Water -> (S)-3-Hydroxyisobutyryl-CoA  (cytosol)
   Genes: g.2986.peg.1442 or g.2986.peg.2970 or g.2986.peg.401

126. 2-Methylprop-2-enoyl-CoA (2-Methylbut-2-enoyl-CoA) (ECOAH9)
   2-methylcrotonoyl-CoA(4-) + Water <-> (2S,3S)-3-hydroxy-2-methylbutanoyl-CoA(4-)  (cytosol)
   Genes: ((g.2986.peg.2970 or g.2986.peg.1442 or g.2986.peg.401)) or ((g.2986.peg.2030))

127. 3-hydroxyacyl-CoA dehydrogenase (2-Methylacetoacetyl-CoA) (HACD9), EC 1.1.1.178, 1.1.1.35
   (2S,3S)-3-hydroxy-2-methylbutanoyl-CoA(4-) + Nicotinamide adenine dinucleotide <-> 2-methylacetoacetyl-CoA(4-) + proton + Nicotinamide adenine dinucleotide - reduced  (cytosol)
   Genes: ((g.2986.peg.2030) and (g.2986.peg.2030 or g.2986.peg.1162)) or ((g.2986.peg.1162 or g.2986.peg.2030))

128. fatty-acid--CoA ligase (tetradecanoate) (FACOAL140)
   ATP + Coenzyme A + tetradecanoate (n-C14:0) <-> AMP + Diphosphate + Tetradecanoyl-CoA (n-C14:0CoA)  (cytosol)
   Genes: g.2986.peg.3335 or g.2986.peg.1632 or g.2986.peg.1274 or g.2986.peg.1844 or g.2986.peg.1618 or g.2986.peg.1007 or g.2986.peg.2155 or g.2986.peg.1448 or g.2986.peg.2923 or g.2986.peg.2017 or g.2986.peg.1941 or g.2986.peg.612 or g.2986.peg.2024 or g.2986.peg.659 or g.2986.peg.1328 or g.2986.peg.1593

129. fatty-acid--CoA ligase (hexadecanoate) (FACOAL160), EC 6.2.1.3
   ATP + Coenzyme A + Hexadecanoate (n-C16:0) <-> AMP + Palmitoyl-CoA (n-C16:0CoA) + Diphosphate  (cytosol)
   Genes: g.2986.peg.2017 or g.2986.peg.1007 or g.2986.peg.1448 or g.2986.peg.2923 or g.2986.peg.2155 or g.2986.peg.659 or g.2986.peg.2024 or g.2986.peg.612 or g.2986.peg.1941 or g.2986.peg.1328 or g.2986.peg.1593 or g.2986.peg.1632 or g.2986.peg.3335 or g.2986.peg.1274 or g.2986.peg.1844 or g.2986.peg.1618

130. Fatty-Acid- Coenzyme A Ligase (Hexadecenoate) (FACOAL161)
   ATP + Coenzyme A + Hexadecenoate (n-C16:1) <-> AMP + Hexadecenoyl-CoA (n-C16:1CoA) + Diphosphate  (cytosol)
   Genes: g.2986.peg.1844 or g.2986.peg.1618 or g.2986.peg.3335 or g.2986.peg.1632 or g.2986.peg.1274 or g.2986.peg.1328 or g.2986.peg.1593 or g.2986.peg.2923 or g.2986.peg.1448 or g.2986.peg.1007 or g.2986.peg.2155 or g.2986.peg.2017 or g.2986.peg.1941 or g.2986.peg.612 or g.2986.peg.2024 or g.2986.peg.659

131. fatty-acid--CoA ligase (octadecanoate) (FACOAL180), EC 6.2.1.3
   ATP + Coenzyme A + octadecanoate (n-C18:0) <-> AMP + Diphosphate + Stearoyl-CoA (n-C18:0CoA)  (cytosol)
   Genes: g.2986.peg.659 or g.2986.peg.1941 or g.2986.peg.612 or g.2986.peg.2024 or g.2986.peg.2017 or g.2986.peg.2155 or g.2986.peg.1448 or g.2986.peg.1007 or g.2986.peg.2923 or g.2986.peg.1328 or g.2986.peg.1593 or g.2986.peg.1274 or g.2986.peg.3335 or g.2986.peg.1632 or g.2986.peg.1618 or g.2986.peg.1844

132. fatty-acid--CoA ligase (octadecenoate) (FACOAL181)
   ATP + Coenzyme A + octadecenoate (n-C18:1) <-> AMP + Octadecenoyl-CoA (n-C18:1CoA) + Diphosphate  (cytosol)
   Genes: g.2986.peg.1328 or g.2986.peg.1593 or g.2986.peg.612 or g.2986.peg.2024 or g.2986.peg.1941 or g.2986.peg.659 or g.2986.peg.1448 or g.2986.peg.2155 or g.2986.peg.2923 or g.2986.peg.1007 or g.2986.peg.2017 or g.2986.peg.1618 or g.2986.peg.1844 or g.2986.peg.1274 or g.2986.peg.1632 or g.2986.peg.3335

133. fatty-acid--CoA ligase (ANTEISO15) (FACOALAI15)
   ATP + Coenzyme A + Fatty acid (Anteiso-C15:0) <-> fa4coa,Anteiso-C15:0 CoA Anteisopentadecanoyl-CoA + AMP + Diphosphate  (cytosol)
   Genes: g.2986.peg.1844 or g.2986.peg.1618 or g.2986.peg.1632 or g.2986.peg.3335 or g.2986.peg.1274 or g.2986.peg.1593 or g.2986.peg.1328 or g.2986.peg.2017 or g.2986.peg.1007 or g.2986.peg.1448 or g.2986.peg.2923 or g.2986.peg.2155 or g.2986.peg.659 or g.2986.peg.612 or g.2986.peg.2024 or g.2986.peg.1941

134. fatty-acid--CoA ligase (ANTEISO17) (FACOALAI17)
   ATP + Coenzyme A + Fatty acid (Anteiso-C17:0) <-> fa12coa,Anteiso-C17:0 CoA Anteisoheptadecanoyl-CoA + AMP + Diphosphate  (cytosol)
   Genes: g.2986.peg.1618 or g.2986.peg.1844 or g.2986.peg.1274 or g.2986.peg.1632 or g.2986.peg.3335 or g.2986.peg.1328 or g.2986.peg.1593 or g.2986.peg.659 or g.2986.peg.2024 or g.2986.peg.612 or g.2986.peg.1941 or g.2986.peg.2017 or g.2986.peg.1448 or g.2986.peg.1007 or g.2986.peg.2923 or g.2986.peg.2155

135. fatty-acid--CoA ligase (ISO14) (FACOALI14)
   ATP + Coenzyme A + Fatty acid (Iso-C14:0) <-> AMP + fa1coa,Iso-C14:0 CoA Isotetradecanoyl-CoA + Diphosphate  (cytosol)
   Genes: g.2986.peg.1274 or g.2986.peg.1632 or g.2986.peg.3335 or g.2986.peg.1618 or g.2986.peg.1844 or g.2986.peg.659 or g.2986.peg.612 or g.2986.peg.2024 or g.2986.peg.1941 or g.2986.peg.2017 or g.2986.peg.2923 or g.2986.peg.1007 or g.2986.peg.1448 or g.2986.peg.2155 or g.2986.peg.1328 or g.2986.peg.1593

136. fatty-acid--CoA ligase (ISO15) (FACOALI15)
   ATP + Coenzyme A + Fatty acid (Iso-C15:0) <-> AMP + fa3coa,Iso-C15:0 CoA Isopentadecanoyl-CoA + Diphosphate  (cytosol)
   Genes: g.2986.peg.1328 or g.2986.peg.1593 or g.2986.peg.1007 or g.2986.peg.1448 or g.2986.peg.2923 or g.2986.peg.2155 or g.2986.peg.2017 or g.2986.peg.2024 or g.2986.peg.612 or g.2986.peg.1941 or g.2986.peg.659 or g.2986.peg.1844 or g.2986.peg.1618 or g.2986.peg.1632 or g.2986.peg.3335 or g.2986.peg.1274

137. fatty-acid--CoA ligase (ISO16) (FACOALI16)
   ATP + Coenzyme A + Fatty acid (iso-C16:0) <-> AMP + fa6coa,Iso-C16:0 CoA Isohexadecanoyl-CoA + Diphosphate  (cytosol)
   Genes: g.2986.peg.1618 or g.2986.peg.1844 or g.2986.peg.1274 or g.2986.peg.3335 or g.2986.peg.1632 or g.2986.peg.1593 or g.2986.peg.1328 or g.2986.peg.659 or g.2986.peg.1941 or g.2986.peg.2024 or g.2986.peg.612 or g.2986.peg.2017 or g.2986.peg.1448 or g.2986.peg.1007 or g.2986.peg.2155 or g.2986.peg.2923

138. fatty-acid--CoA ligase (ISO17) (FACOALI17)
   ATP + Coenzyme A + Fatty acid (Iso-C17:0) <-> AMP + fa11coa, Iso-C17:0 CoA Isoheptadecanoyl-CoA + Diphosphate  (cytosol)
   Genes: g.2986.peg.1274 or g.2986.peg.1632 or g.2986.peg.3335 or g.2986.peg.1618 or g.2986.peg.1844 or g.2986.peg.659 or g.2986.peg.2024 or g.2986.peg.612 or g.2986.peg.1941 or g.2986.peg.2017 or g.2986.peg.1007 or g.2986.peg.1448 or g.2986.peg.2923 or g.2986.peg.2155 or g.2986.peg.1593 or g.2986.peg.1328

139. 3-hydroxyacyl-CoA dehydrogenase (acetoacetyl-CoA) (HACD1), EC 1.1.1.35
   Acetoacetyl-CoA + proton + Nicotinamide adenine dinucleotide - reduced <-> (S)-3-hydroxybutanoyl-CoA(4-) + Nicotinamide adenine dinucleotide  (cytosol)
   Genes: ((g.2986.peg.2030) and (g.2986.peg.2030 or g.2986.peg.1162)) or ((g.2986.peg.1162 or g.2986.peg.2030))

140. 3-hydroxyacyl-CoA dehydratase (3-hydroxybutanoyl-CoA) (ECOAH1), EC 4.2.1.150, 4.2.1.17, 4.2.1.55
   (S)-3-hydroxybutanoyl-CoA(4-) <-> crotonoyl-CoA(4-) + Water  (cytosol)
   Genes: g.2986.peg.401 or g.2986.peg.2970 or g.2986.peg.1442

141. 3-hydroxyacyl-CoA dehydrogenase (3-oxohexanoyl-CoA) (HACD2), EC 1.1.1.211, 1.1.1.35
   3-Oxohexanoyl-CoA + proton + Nicotinamide adenine dinucleotide - reduced <-> (S)-3-Hydroxyhexanoyl-CoA + Nicotinamide adenine dinucleotide  (cytosol)
   Genes: ((g.2986.peg.2030) and (g.2986.peg.2030 or g.2986.peg.1162)) or ((g.2986.peg.2030 or g.2986.peg.1162))

142. 3-hydroxyacyl-CoA dehydrogenase (3-oxooctanoyl-CoA) (HACD3), EC 1.1.1.211, 1.1.1.35
   3-Oxooctanoyl-CoA + proton + Nicotinamide adenine dinucleotide - reduced <-> (S)-3-Hydroxyoctanoyl-CoA + Nicotinamide adenine dinucleotide  (cytosol)
   Genes: ((g.2986.peg.2030) and (g.2986.peg.2030 or g.2986.peg.1162)) or ((g.2986.peg.1162 or g.2986.peg.2030))

143. 3-hydroxyacyl-CoA dehydratase (3-hydroxyoctanoyl-CoA) (ECOAH3), EC 4.2.1.17, 4.2.1.74
   (S)-3-Hydroxyoctanoyl-CoA <-> Water + trans-Oct-2-enoyl-CoA  (cytosol)
   Genes: g.2986.peg.1442 or g.2986.peg.2970 or g.2986.peg.401

144. 3-hydroxyacyl-CoA dehydrogenase (3-oxodecanoyl-CoA) (HACD4), EC 1.1.1.211, 1.1.1.35
   3-Oxodecanoyl-CoA + proton + Nicotinamide adenine dinucleotide - reduced <-> (S)-3-Hydroxydecanoyl-CoA + Nicotinamide adenine dinucleotide  (cytosol)
   Genes: ((g.2986.peg.2030 or g.2986.peg.1162) and (g.2986.peg.2030)) or ((g.2986.peg.1162 or g.2986.peg.2030))

145. 3-hydroxyacyl-CoA dehydratase (3-hydroxydecanoyl-CoA) (ECOAH4), EC 4.2.1.17, 4.2.1.74
   (S)-3-Hydroxydecanoyl-CoA <-> trans-Dec-2-enoyl-CoA + Water  (cytosol)
   Genes: g.2986.peg.1442 or g.2986.peg.2970 or g.2986.peg.401

146. 3-hydroxyacyl-CoA dehydrogenase (3-oxododecanoyl-CoA) (HACD5), EC 1.1.1.211, 1.1.1.35
   3-Oxododecanoyl-CoA + proton + Nicotinamide adenine dinucleotide - reduced <-> (S)-3-Hydroxydodecanoyl-CoA + Nicotinamide adenine dinucleotide  (cytosol)
   Genes: ((g.2986.peg.2030 or g.2986.peg.1162) and (g.2986.peg.2030)) or ((g.2986.peg.2030 or g.2986.peg.1162))

147. 3-hydroxyacyl-CoA dehydratase (3-hydroxydodecanoyl-CoA) (ECOAH5), EC 4.2.1.17, 4.2.1.74
   (S)-3-Hydroxydodecanoyl-CoA <-> trans-Dodec-2-enoyl-CoA + Water  (cytosol)
   Genes: g.2986.peg.2970 or g.2986.peg.1442 or g.2986.peg.401

148. 3-hydroxyacyl-CoA dehydrogenase (3-oxotetradecanoyl-CoA) (HACD6), EC 1.1.1.211, 1.1.1.35
   3-Oxotetradecanoyl-CoA + proton + Nicotinamide adenine dinucleotide - reduced <-> (S)-3-Hydroxytetradecanoyl-CoA + Nicotinamide adenine dinucleotide  (cytosol)
   Genes: ((g.2986.peg.2030) and (g.2986.peg.1162 or g.2986.peg.2030)) or ((g.2986.peg.1162 or g.2986.peg.2030))

149. 3-hydroxyacyl-CoA dehydratase (3-hydroxytetradecanoyl-CoA) (ECOAH6), EC 4.2.1.17, 4.2.1.74
   (S)-3-Hydroxytetradecanoyl-CoA <-> Water + trans-Tetradec-2-enoyl-CoA  (cytosol)
   Genes: g.2986.peg.1442 or g.2986.peg.2970 or g.2986.peg.401

150. 3-hydroxyacyl-CoA dehydrogenase (3-oxohexadecanoyl-CoA) (HACD7), EC 1.1.1.211, 1.1.1.35
   3-oxopalmitoyl-CoA(4-) + proton + Nicotinamide adenine dinucleotide - reduced <-> (S)-3-Hydroxyhexadecanoyl-CoA + Nicotinamide adenine dinucleotide  (cytosol)
   Genes: ((g.2986.peg.2030) and (g.2986.peg.1162 or g.2986.peg.2030)) or ((g.2986.peg.1162 or g.2986.peg.2030))

151. 3-hydroxyacyl-CoA dehydratase (3-hydroxyhexadecanoyl-CoA) (ECOAH7), EC 4.2.1.17, 4.2.1.74
   (S)-3-Hydroxyhexadecanoyl-CoA <-> Water + trans-Hexadec-2-enoyl-CoA  (cytosol)
   Genes: g.2986.peg.2970 or g.2986.peg.1442 or g.2986.peg.401

152. 3-hydroxyadipyl-CoA dehydrogenase (NADH) (HADPCOADH3), EC 1.1.1.157, 1.1.1.35
   (3S)-3-Hydroxyadipyl-CoA + Nicotinamide adenine dinucleotide -> proton + Nicotinamide adenine dinucleotide - reduced + 3-Oxoadipyl-CoA  (cytosol)
   Genes: ((g.2986.peg.2030) and (g.2986.peg.2030 or g.2986.peg.1162)) or ((g.2986.peg.2030 or g.2986.peg.1162))

153. beta-ketoacyl-ACP synthase (KAS14), EC 2.3.1.-, 2.3.1.179, 2.3.1.180
   Acetyl-ACP + proton + Malonyl-[acyl-carrier protein] -> acyl carrier protein + Acetoacetyl-ACP + carbon dioxide  (cytosol)
   Genes: (g.2986.peg.383 or g.2986.peg.112) and (g.2986.peg.269 or g.2986.peg.323 or g.2986.peg.3096 or g.2986.peg.1411)

154. 3-oxoacyl-[acyl-carrier-protein] reductase (n-C4:0) (3OAR40), EC 1.1.1.100
   Acetoacetyl-ACP + proton + Nicotinamide adenine dinucleotide phosphate - reduced <-> (3R)-3-Hydroxyacyl-[acyl-carrier protein] + Nicotinamide adenine dinucleotide phosphate  (cytosol)
   Genes: g.2986.peg.1996 or g.2986.peg.2832 or g.2986.peg.2542 or g.2986.peg.3084 or g.2986.peg.600 or g.2986.peg.3072 or g.2986.peg.2716 or g.2986.peg.1964 or g.2986.peg.3108